Valine, leucine and isoleucine degradation in Bacillus thuringiensis
Subsystem of KBase model GCF_001420855.1, a genome-scale metabolic model of Bacillus thuringiensis. It holds 22 reactions and 17 genes.
The model file names no subsystems; reactions are grouped by the subsystem or pathway that their identifiers have in BiGG, VMH, KEGG or MetaCyc, so a group may be only a fragment of its pathway.

1. (2S,3S)-3-hydroxy-2-methylbutanoyl-CoA:NAD+ oxidoreductase, EC 1.1.1.178, 1.1.1.35
   NAD + 2-methyl-3-hydroxy-butyryl-CoA <-> NADH + H+ + 2-Methylacetoacetyl-CoA  (cytosol)
   Genes: AQ980_RS04385
   KEGG R04203

2. acetyl-CoA:propanoyl-CoA 2-C-acetyltransferase, EC 2.3.1.16, 2.3.1.9
   Acetyl-CoA + Propionyl-CoA <-> CoA + 2-Methylacetoacetyl-CoA  (cytosol)
   Genes: AQ980_RS02550 or (AQ980_RS09610 and AQ980_RS11600 and AQ980_RS04390)
   KEGG R00927

3. 2-methylpropanoyl-CoA:enzyme N6-(dihydrolipoyl)lysine S-(2-methylpropanoyl)transferase, EC 2.3.1.168
   Dihydrolipoamide + Isobutyryl-CoA <-> CoA + S-(2-Methylpropionyl)-dihydrolipoamide  (cytosol)
   Genes: AQ980_RS08875
   KEGG R02662

4. rxn07431, EC 1.2.4.4
   Lipoamide + 2-Methyl-1-hydroxypropyl-TPP <-> TPP + S-(2-Methylpropionyl)-dihydrolipoamide  (cytosol)
   Genes: AQ980_RS08870 and AQ980_RS08865
   KEGG R07600

5. rxn07434, EC 1.2.4.4
   TPP + H+ + 3MOP -> CO2 + 2-Methyl-1-hydroxybutyl-TPP  (cytosol)
   Genes: AQ980_RS08870 and AQ980_RS08865
   KEGG R07603

6. rxn07435, EC 1.2.4.4
   Lipoamide + 2-Methyl-1-hydroxybutyl-TPP <-> TPP + S-(2-Methylbutanoyl)-dihydrolipoamide-E  (cytosol)
   Genes: AQ980_RS08865 and AQ980_RS08870
   KEGG R07604

7. rxn07433, EC 1.2.4.4
   Lipoamide + 3-Methyl-1-hydroxybutyl-TPP <-> TPP + S-(3-Methylbutanoyl)-dihydrolipoamide-E  (cytosol)
   Genes: AQ980_RS08870 and AQ980_RS08865
   KEGG R07602

8. rxn07430, EC 1.2.4.4
   TPP + H+ + 3-Methyl-2-oxobutanoate -> CO2 + 2-Methyl-1-hydroxypropyl-TPP  (cytosol)
   Genes: AQ980_RS08870 and AQ980_RS08865
   KEGG R07599

9. rxn07432, EC 1.2.4.4
   TPP + H+ + 4MOP <-> CO2 + 3-Methyl-1-hydroxybutyl-TPP  (cytosol)
   Genes: AQ980_RS08870 and AQ980_RS08865
   KEGG R07601

10. 3-methylbutanoyl-CoA:enzyme N6-(dihydrolipoyl)lysine S-(3-methylbutanoyl)transferase, EC 2.3.1.168
   Dihydrolipoamide + Isovaleryl-CoA <-> CoA + S-(3-Methylbutanoyl)-dihydrolipoamide-E  (cytosol)
   Genes: AQ980_RS08875
   KEGG R04097

11. (S)-2-methylbutanoyl-CoA:enzyme N6-(dihydrolipoyl)lysine S-(2-methylbutanoyl)transferase, EC 2.3.1.168
   Dihydrolipoamide + 2-Methylbutyryl-CoA <-> CoA + S-(2-Methylbutanoyl)-dihydrolipoamide-E  (cytosol)
   Genes: AQ980_RS08875
   KEGG R03174

12. (S)-3-Hydroxy-3-methylglutaryl-CoA hydro-lyase (trans-3-methylglutaconyl-CoA-forming), EC 4.2.1.18
   HMG-CoA <-> H2O + 3-Methylglutaconyl-CoA  (cytosol)
   Genes: AQ980_RS13640
   KEGG R02085

13. 3-Methylcrotonoyl-CoA:carbon-dioxide ligase (ADP-forming), EC 6.4.1.4
   ATP + H2CO3 + Dimethylacryloyl-CoA <-> ADP + Phosphate + H+ + 3-Methylglutaconyl-CoA  (cytosol)
   Genes: AQ980_RS13625 and AQ980_RS13645
   KEGG R04138

14. L-Isoleucine:2-oxoglutarate aminotransferase, EC 2.6.1.42
   2-Oxoglutarate + L-Isoleucine <-> L-Glutamate + 3MOP  (cytosol)
   Genes: AQ980_RS22445 and AQ980_RS20510
   KEGG R02199

15. L-Valine:2-oxoglutarate aminotransferase, EC 2.6.1.42, 2.6.1.6
   2-Oxoglutarate + L-Valine <-> L-Glutamate + 3-Methyl-2-oxobutanoate  (cytosol)
   Genes: AQ980_RS22445 and AQ980_RS20510
   KEGG R01214

16. L-Leucine:2-oxoglutarate aminotransferase, EC 2.6.1.42, 2.6.1.6, 2.6.1.67
   2-Oxoglutarate + L-Leucine <-> L-Glutamate + 4MOP  (cytosol)
   Genes: AQ980_RS20510 and AQ980_RS22445
   KEGG R01090

17. L-leucine:NAD+ oxidoreductase(deaminating), EC 1.4.1.9
   H2O + NAD + L-Leucine <-> NADH + NH3 + H+ + 4MOP  (cytosol)
   Genes: AQ980_RS08850
   KEGG R01088

18. L-Valine:NAD+ oxidoreductase(deaminating), EC 1.4.1.-, 1.4.1.23, 1.4.1.9
   H2O + NAD + L-Valine <-> NADH + NH3 + H+ + 3-Methyl-2-oxobutanoate  (cytosol)
   Genes: AQ980_RS08850
   KEGG R01434

19. (S)-3-Hydroxyisobutyryl-CoA hydro-lyase, EC 4.2.1.17
   H2O + Methacrylyl-CoA <-> (S)-3-Hydroxyisobutyryl-CoA  (cytosol)
   Genes: AQ980_RS07160
   KEGG R04224

20. (S)-3-Hydroxyisobutyryl-CoA hydrolase, EC 3.1.2.4
   H2O + (S)-3-Hydroxyisobutyryl-CoA -> CoA + H+ + 3-Hydroxyisobutyrate  (cytosol)
   Genes: AQ980_RS17820
   KEGG R05064

21. (2S,3S)-3-Hydroxy-2-methylbutanoyl-CoA hydro-liase, EC 4.2.1.17
   2-methyl-3-hydroxy-butyryl-CoA <-> H2O + Tiglyl-CoA  (cytosol)
   Genes: AQ980_RS07160 or AQ980_RS04385
   KEGG R04204

22. 3-Methylbutanoyl-CoA:(acceptor) 2,3-oxidoreductase, EC 1.3.8.4, 1.3.99.10, 1.3.99.3
   FADH2 + Dimethylacryloyl-CoA -> FAD + H+ + Isovaleryl-CoA  (cytosol)
   Genes: AQ980_RS13620
   KEGG R04095